Phenylalanine, tyrosine and tryptophan biosynthesis in Jannaschia sp. (strain CCS1)
Subsystem of Path2Models BMID000000141848, a genome-scale metabolic model of Jannaschia sp. (strain CCS1). It holds 34 reactions and 44 genes.
The model assigns no subsystems; reactions are grouped by the KEGG pathway of their KEGG reaction, so a group may be only a fragment of its pathway. Arrows are two-way because the pipeline did not curate directions.

reaction | equation | compartment | EC | gene rule | PMID
L-tyrosine:2-oxoglutarate aminotransferase | 2-oxoglutarate + L-tyrosine zwitterion ⇌ 3-(4-hydroxyphenyl)pyruvate + L-glutamate | intracellular | 2.6.1.1, 2.6.1.5, 2.6.1.57, 2.6.1.9 | Jann_2654 or Jann_1034 or Jann_3473 or Jann_0028 | -
Prephenate:NAD+ oxidoreductase(decarboxylating) | prephenate + NAD(+) ⇌ NADH(2-) + CO(2) + 3-(4-hydroxyphenyl)pyruvate | intracellular | 1.3.1.12, 1.3.1.43, 1.3.1.52 | Jann_1035 or Jann_3543 or MetaCyc_GI1R_3582_MONOMER | -
Prephenate:NADP+ oxidoreductase(decarboxylating) | CO(2) + 3-(4-hydroxyphenyl)pyruvate + NADPH ⇌ NADP(+) + prephenate | intracellular | 1.3.1.13, 1.3.1.43 | Jann_1035 or Jann_3543 or MetaCyc_GI1R_3582_MONOMER | -
Shikimate:NADP+ 3-oxidoreductase | H(+) + NADPH + 3-Dehydroshikimate ⇌ NADP(+) + shikimate | intracellular | 1.1.1.25, 1.1.1.282 | Jann_0196 or MetaCyc_GI1R_197_MONOMER | -
L-arogenate:NADP+ oxidoreductase | CO(2) + NADPH + L-tyrosine zwitterion ⇌ NADP(+) + L-arogenate(1-) | intracellular | 1.3.1.43, 1.3.1.78, 1.3.1.79 | Jann_1035 | -
L-arogenate:2-oxoglutarate aminotransferase | oxaloacetate + L-arogenate(1-) ⇌ L-aspartate(1-) + prephenate | intracellular | 2.6.1.57, 2.6.1.78 | Jann_0028 | -
Chorismate pyruvatemutase | chorismate(2-) ⇌ prephenate | intracellular | 5.4.99.5 | Jann_0750 or MetaCyc_GI1R_757_MONOMER | -
prephenate hydro-lyase (decarboxylating; phenylpyruvate-forming) | H(+) + prephenate ⇌ CO(2) + H2O + keto-phenylpyruvate | intracellular | 1.3.1.12, 4.2.1.51, 4.2.1.91 | Jann_3865 or MetaCyc_GI1R_3909_MONOMER | -
1-(2-Carboxyphenylamino)-1-deoxy-D-ribulose-5-phosphate carboxy-lyase(cyclizing) | H(+) + 1-(2-carboxylatophenylamino)-1-deoxy-D-ribulose 5-phosphate(3-) ⇌ CO(2) + H2O + (1S,2R)-1-C-(indol-3-yl)glycerol 3-phosphate(2-) | intracellular | 4.1.1.48 | Jann_1877 or MetaCyc_GI1R_1892_MONOMER | -
L-serine hydro-lyase [adding 1-C-(indol-3-yl)glycerol 3-phosphate; L-tryptophan and glyceraldehyde-3-phosphate-forming] | H2O + D-glyceraldehyde 3-phosphate + L-tryptophan zwitterion ⇌ L-serine + (1S,2R)-1-C-(indol-3-yl)glycerol 3-phosphate(2-) | intracellular | 4.2.1.20 | Jann_3584 or Jann_3589 or MetaCyc_GI1R_3628_MONOMER | -
(1S,2R)-1-C-(indol-3-yl)glycerol 3-phosphate D-glyceraldehyde-3-phosphate-lyase | indole + D-glyceraldehyde 3-phosphate ⇌ (1S,2R)-1-C-(indol-3-yl)glycerol 3-phosphate(2-) | intracellular | 4.1.2.8, 4.2.1.20 | Jann_3584 or MetaCyc_GI1R_3623_MONOMER or MetaCyc_GI1R_3628_MONOMER | -
L-serine hydro-lyase (adding indole; L-tryptophan-forming) | H2O + L-tryptophan zwitterion ⇌ indole + L-serine | intracellular | 4.2.1.122, 4.2.1.20 | Jann_3589 or Jann_3584 or MetaCyc_GI1R_3628_MONOMER | -
L-arogenate hydro-lyase (decarboxylating; L-phenylalanine-forming) | H(+) + L-arogenate(1-) ⇌ CO(2) + H2O + L-phenylalanine | intracellular | 4.2.1.51, 4.2.1.91 | Jann_3865 | -
L-arogenate:NAD+ oxidoreductase | NADH(2-) + CO(2) + L-tyrosine zwitterion ⇌ L-arogenate(1-) + NAD(+) | intracellular | 1.3.1.43, 1.3.1.79 | Jann_1035 or MetaCyc_GI1R_1043_MONOMER | -
L-arogenate:2-oxoglutarate aminotransferase | 2-oxoglutarate + L-arogenate(1-) ⇌ prephenate + L-glutamate | intracellular | 2.6.1.79 | Jann_0028 or MetaCyc_GI1R_2682_MONOMER | -
L-Phenylalanine:2-oxoglutarate aminotransferase | 2-oxoglutarate + L-phenylalanine ⇌ keto-phenylpyruvate + L-glutamate | intracellular | 2.6.1.1, 2.6.1.24, 2.6.1.42, 2.6.1.5, 2.6.1.57, 2.6.1.58, 2.6.1.60, 2.6.1.7, 2.6.1.9 | Jann_0028 or Jann_1034 or Jann_3473 or Jann_2654 or MetaCyc_GI1R_2682_MONOMER or MetaCyc_GI1R_28_MONOMER or MetaCyc_GI1R_4179_MONOMER | -
Chorismate pyruvate-lyase (amino-accepting) | H(+) + anthranilate + pyruvate + L-glutamate ⇌ chorismate(2-) + L-glutamine zwitterion | intracellular | 4.1.3.27 | Jann_1880 or Jann_1882 or MetaCyc_GI1R_1897_MONOMER | -
5-O-(1-Carboxyvinyl)-3-phosphoshikimate phosphate-lyase (chorismate-forming) | chorismate(2-) + phosphate ⇌ 5-O-(1-carboxylatovinyl)-3-phosphonatoshikimate | intracellular | 4.2.3.5 | Jann_0331 or MetaCyc_GI1R_336_MONOMER | -
Phosphoenolpyruvate:3-phosphoshikimate 5-O-(1-carboxyvinyl)-transferase | 3-phosphoshikimate + phosphoenolpyruvate ⇌ 5-O-(1-carboxylatovinyl)-3-phosphonatoshikimate + phosphate | intracellular | 2.5.1.19 | Jann_0708 or MetaCyc_GI1R_715_MONOMER | -
chorismate pyruvate-lyase (amino-accepting; anthranilate-forming) | H(+) + anthranilate + H2O + pyruvate ⇌ NH4(+) + chorismate(2-) | intracellular | 4.1.3.27 | Jann_1880 or Jann_1882 | -
L-phenylalanine:NAD+ oxidoreductase (deaminating) | H2O + NAD(+) + L-phenylalanine ⇌ H(+) + NADH(2-) + NH4(+) + keto-phenylpyruvate | intracellular | 1.4.1.20, 1.4.1.9 | Jann_0028 or Jann_1034 or Jann_2654 or Jann_3473 | -
shikimate:NAD+ 3-oxidoreductase | H(+) + NADH(2-) + 3-Dehydroshikimate ⇌ shikimate + NAD(+) | intracellular | 1.1.1.-, 1.1.1.25, 1.1.1.282 | Jann_0196 | -
ATP:shikimate 3-phosphotransferase | H(+) + 3-phosphoshikimate + ADP ⇌ ATP + shikimate | intracellular | 2.7.1.71 | Jann_2486 or MetaCyc_GI1R_2508_MONOMER | -
Shikimate:pyrroloquinoline-quinone 3-oxidoreductase | 3-Dehydroshikimate + pyrroloquinoline quinol(3-) ⇌ pyrroloquinoline quinone + shikimate | intracellular | 1.1.5.8, 1.1.99.25 | Jann_0196 | -
L-Phenylalanine:oxygen oxidoreductase (deaminating) | H2O + dioxygen + L-phenylalanine ⇌ NH4(+) + keto-phenylpyruvate + hydrogen peroxide | intracellular | 1.4.3.2 | Jann_0028 or Jann_1034 or Jann_2654 or Jann_3473 | -
L-Tyrosine:oxygen oxidoreductase (deaminating) | H(+) + H2O + dioxygen + L-tyrosine zwitterion ⇌ H(+) + NH4(+) + 3-(4-hydroxyphenyl)pyruvate + hydrogen peroxide | intracellular | 1.4.3.2 | Jann_0028 or Jann_1034 or Jann_2654 or Jann_3473 | -
L-tyrosine:pyruvate aminotransferase | pyruvate + L-tyrosine zwitterion ⇌ 3-(4-hydroxyphenyl)pyruvate + L-alanine zwitterion | intracellular | 2.6.1.58 | Jann_0028 or Jann_1034 or Jann_2654 or Jann_3473 | -
L-phenylalanine:pyruvate aminotransferase | pyruvate + L-phenylalanine ⇌ keto-phenylpyruvate + L-alanine zwitterion | intracellular | 2.6.1.58 | Jann_0028 or Jann_1034 or Jann_2654 or Jann_3473 | -
Phosphoenolpyruvate:D-erythrose-4-phosphate C-(1-carboxyvinyl)transferase (phosphate hydrolysing, 2-carboxy-2-oxoethyl-forming) | H2O + D-erythrose 4-phosphate(2-) + phosphoenolpyruvate ⇌ 7-phospho-2-dehydro-3-deoxy-D-arabino-heptonate + phosphate | intracellular | 2.5.1.54, 4.1.2.15 | Jann_2443 or MetaCyc_GI1R_2464_MONOMER | -
2-Dehydro-3-deoxy-D-arabino-heptonate 7-phosphate phosphate-lyase (cyclyzing) | (-)-3-dehydroquinate + phosphate ⇌ 7-phospho-2-dehydro-3-deoxy-D-arabino-heptonate | intracellular | 4.2.3.4, 4.6.1.3 | Jann_2487 or MetaCyc_GI1R_2509_MONOMER | -
N-(5-Phospho-D-ribosyl)anthranilate:pyrophosphate phosphoribosyl-transferase | anthranilate + 5-phosphoribosyl diphosphate ⇌ diphosphate(3-) + N-(5-phosphonato-beta-D-ribosyl)anthranilate | intracellular | 2.4.2.18 | Jann_1879 or MetaCyc_GI1R_1894_MONOMER or MetaCyc_GI1R_1895_MONOMER | -
N-(5-Phospho-beta-D-ribosyl)anthranilate ketol-isomerase | N-(5-phosphonato-beta-D-ribosyl)anthranilate ⇌ 1-(2-carboxylatophenylamino)-1-deoxy-D-ribulose 5-phosphate(3-) | intracellular | 5.3.1.24 | Jann_3587 or MetaCyc_GI1R_3626_MONOMER | -
3-Dehydroquinate hydro-lyase | H2O + 3-Dehydroshikimate ⇌ (-)-3-dehydroquinate | intracellular | 4.2.1.10 | Jann_2300 or MetaCyc_GI1R_2320_MONOMER | -
2-oxopropanal:D-fructose 1,6-bisphosphate glycerone-phosphotransferase | methylglyoxal + D-fructofuranose 1,6-bisphosphate(4-) ⇌ 1-deoxy-D-threo-hexo-2,5-diulose 6-phosphate + D-glyceraldehyde 3-phosphate | intracellular | 2.2.1.11 | MetaCyc_GI1R_1705_MONOMER | -

Genes: Jann_3584, Jann_3589, MetaCyc_GI1R_3628_MONOMER, Jann_2654, Jann_1034, Jann_3473, Jann_0028, MetaCyc_GI1R_2682_MONOMER, MetaCyc_GI1R_28_MONOMER, MetaCyc_GI1R_4179_MONOMER, Jann_2443, MetaCyc_GI1R_2464_MONOMER, Jann_0331, MetaCyc_GI1R_336_MONOMER, MetaCyc_GI1R_3623_MONOMER, Jann_1877, MetaCyc_GI1R_1892_MONOMER, Jann_3587, MetaCyc_GI1R_3626_MONOMER, Jann_1879, MetaCyc_GI1R_1894_MONOMER, MetaCyc_GI1R_1895_MONOMER, Jann_1880, Jann_1882, MetaCyc_GI1R_1897_MONOMER, Jann_0750, MetaCyc_GI1R_757_MONOMER, Jann_3865, MetaCyc_GI1R_3909_MONOMER, Jann_1035, Jann_3543, MetaCyc_GI1R_3582_MONOMER, MetaCyc_GI1R_1043_MONOMER, Jann_0708, MetaCyc_GI1R_715_MONOMER, Jann_2486, MetaCyc_GI1R_2508_MONOMER, Jann_0196, MetaCyc_GI1R_197_MONOMER, Jann_2300, MetaCyc_GI1R_2320_MONOMER, Jann_2487, MetaCyc_GI1R_2509_MONOMER, MetaCyc_GI1R_1705_MONOMER